De Novo Triacylglycerol Biosynthesis TG(22:0/20:3(8Z,11Z,14Z)/22:0) (SMP0036250, PW037152)

Organism: Homo sapiens
Category: Metabolic

Description
A triglyceride (TG, triacylglycerol, TAG, or triacylglyceride) is an ester derived from glycerol and three fatty acids. Triglycerides are the main constituents of body fat in humans and other animals, as well as vegetable fat. They are also present in the blood to enable the bidirectional transference of adipose fat and blood glucose from the liver, and are a major component of human skin oils. (Wikipedia) De novo biosynthesis of triglycerides is also known as the phosphatidic acid pathway, and it is mainly associated with the liver and adipose tissue. All membrane-localized enzymes are coloured dark green in the image. First, dihydroxyacetone phosphate (or glycerone phosphate) from glycolysis is used by the cytosolic enzyme glycerol-3-phosphate dehydrogenase [NAD(+)] to synthesize sn-glycerol 3-phosphate. Second, the mitochondrial outer membrane enzyme glycerol-3-phosphate acyltransferase esterifies an acyl-group to the sn-1 position of sn-glycerol 3-phosphate to form 1-acyl-sn-glycerol 3-phosphate (lysophosphatidic acid or LPA). The next three steps are localized to the endoplasmic reticulum membrane. The enzyme 1-acyl-sn-glycerol-3-phosphate acyltransferase converts LPA into phosphatidic acid (1,2-diacyl-sn-glycerol 3-phosphate) by esterifying an acyl-group to the sn-2 position of the glycerol backbone. Next, magnesium-dependent phosphatidate phosphatase catalyzes the conversion of phosphatidic acid into diacylglycerol. Last, the enzyme diacylglycerol O-acyltransferase synthesizes triacylglycerol from diacylglycerol and a fatty acyl-CoA.

Reactions
1. NADH + Dihydroxyacetone phosphate + Hydrogen Ion => NAD + Glycerol 3-phosphate; catalyst: Glycerol-3-phosphate dehydrogenase [NAD(+)], cytoplasmic (GPD1)
2. Docosanoyl-CoA + Glycerol 3-phosphate => Coenzyme A + LPA(22:0/0:0); catalyst: Glycerol-3-phosphate acyltransferase 1, mitochondrial (GPAM)
3. Dihomo-gamma-Linolenoyl-CoA + LPA(22:0/0:0) => Coenzyme A + PA(22:0/20:3(8Z,11Z,14Z)); catalyst: 1-acyl-sn-glycerol-3-phosphate acyltransferase alpha (AGPAT1)
4. Water + PA(22:0/20:3(8Z,11Z,14Z)) => DG(22:0/20:3(8Z,11Z,14Z)/0:0) + Phosphate; catalyst: Phosphatidate phosphatase LPIN1 (LPIN1)
5. Docosanoyl-CoA + DG(22:0/20:3(8Z,11Z,14Z)/0:0) => Coenzyme A + TG(22:0/20:3(8Z,11Z,14Z)/22:0); catalyst: Diacylglycerol O-acyltransferase 1 (DGAT1)

Linked pathways
Glycolysis via Dihydroxyacetone phosphate

Proteins
Glycerol-3-phosphate acyltransferase 1, mitochondrial (GPAM, Q9HCL2); Glycerol-3-phosphate dehydrogenase [NAD(+)], cytoplasmic (GPD1, P21695); 1-acyl-sn-glycerol-3-phosphate acyltransferase alpha (AGPAT1, Q99943); Diacylglycerol O-acyltransferase 1 (DGAT1, O75907); Phosphatidate phosphatase LPIN1 (LPIN1, Q14693)

Metabolites
Coenzyme A; DG(22:0/20:3(8Z,11Z,14Z)/0:0); Dihomo-gamma-Linolenoyl-CoA; Dihydroxyacetone phosphate; Docosanoyl-CoA; Glycerol 3-phosphate; Hydrogen Ion; LPA(22:0/0:0); NAD; NADH; PA(22:0/20:3(8Z,11Z,14Z)); Phosphate; TG(22:0/20:3(8Z,11Z,14Z)/22:0); Water

References
PMID 18238778, PMID 21873652, PMID 16214399, PMID 8944226, PMID 24549054, PMID 7772607, PMID 14702039, PMID 17974005